Riboflavin metabolism in an organism or community that the file does not name
Subsystem of SRR9222458.asm1 (Gibbons-Lab/2021_microbiome_course_data), a genome-scale metabolic model of an organism or community that the file does not name. It holds 3 reactions and 3 genes.
The model file names no subsystems; reactions are grouped by the subsystem or pathway that their identifiers have in BiGG, VMH, KEGG or MetaCyc, so a group may be only a fragment of its pathway.

reaction | equation | compartment | EC | gene rule | PMID
ACP1_FMN: Acid phosphatase (FMN) | FMN C17H19N4O9P + H2O → Phosphate + Riboflavin C17H20N4O6 | cytosol | 3.1.3.102, 3.1.3.2 | k141_54_88 | -
GTPCII: GTP cyclohydrolase II | GTP + 3 H2O → 2 5 Diamino 6 hydroxy 4 5 phosphoribosylamino pyrimidine + Formate + 2 H+ + Diphosphate | cytosol | - | k141_104_14 | -
DHPPDA: Diaminohydroxyphosphoribosylaminopyrimidine deaminase | 2 5 Diamino 6 hydroxy 4 5 phosphoribosylamino pyrimidine + H2O + H+ → 5-Amino-6-(5'-phosphoribosylamino)uracil + Ammonium | cytosol | - | k141_104_12 | -